Glycerophospholipid metabolism in Methylomonas koyamae
Subsystem of mko_drift_model_from_modelseed (xinlia/BuildGEM), a genome-scale metabolic model of Methylomonas koyamae. It holds 3 reactions and 2 genes.
The model file names no subsystems; reactions are grouped by the subsystem or pathway that their identifiers have in BiGG, VMH, KEGG or MetaCyc, so a group may be only a fragment of its pathway.

reaction | equation | compartment | EC | gene rule | PMID
ethanolamine ammonia-lyase (acetaldehyde-forming) | Aminoethanol => NH3 + Acetaldehyde | cytosol | 4.3.1.7 | WP_221054337.1 | -
sn-Glycerol-3-phosphate:NADP+ 2-oxidoreductase | NADP + Glycerol-3-phosphate <=> NADPH + H+ + Glycerone-phosphate | cytosol | 1.1.1.94 | WP_054758934.1 | -
sn-Glycerol-3-phosphate:NAD+ 2-oxidoreductase | NAD + Glycerol-3-phosphate <=> NADH + H+ + Glycerone-phosphate | cytosol | 1.1.1.8, 1.1.1.94 | WP_054758934.1 | -